Penicillin and cephalosporin biosynthesis - Bacillus subtilis subsp. subtilis JH642
KEGG pathway bsul00311
Organism: Bacillus subtilis subsp. subtilis JH642 (Prokaryotes > Bacteria > Bacilli > Bacillus)
Projected from a reference pathway through KEGG orthologs, so not all of it need apply to this organism.
Class: Metabolism > Biosynthesis of other secondary metabolites

[Reactions]
  Cephalosporin C => Deacetylcephalosporin C. Cephalosporin C + H2O <=> Deacetylcephalosporin C + Acetate (R03062, EC 3.1.1.41). Catalysed by cephalosporin-C deacetylase: cah (BSUA_00367).
  Penicillin => 6-Aminopenicillanate. Penicillin + H2O <=> Carboxylate + 6-Aminopenicillanate (R02170, EC 3.5.1.11). Catalysed by penicillin V amidase: yxeI (BSUA_04196).
  Penicillin => Penicilloic acid. Penicillin + H2O <=> Penicilloic acid (R06363, EC 3.5.2.6). Catalysed by beta-lactamase class A: penP (BSUA_02022).
